A KEGG organism pathway
Organism: Cobetia amphilecti (Prokaryotes > Bacteria > other Gammaproteobacteria > Cobetia) (part 1 of 8)
Genes are placed on KEGG's reference pathway by orthology. The organism may not use every step.

[Reaction sequence 1]
Step 1: Acetyl-[acyl-carrier protein] + Malonyl-[acyl-carrier protein] <=> Acetoacetyl-[acp]. Acetyl-[acyl-carrier protein] + Malonyl-[acyl-carrier protein] <=> Acetoacetyl-[acp] + CO2 + Acyl-carrier protein (R04355, EC 2.3.1.179, 2.3.1.41). Catalysed by 3-oxoacyl-[acyl-carrier-protein] synthase I: LCW13_13500, fabB (LCW13_16435); 3-oxoacyl-[acyl-carrier-protein] synthase II: fabF (LCW13_04585), LCW13_13515.
Step 2: Acetoacetyl-[acp] <=> (3R)-3-Hydroxybutanoyl-[acyl-carrier protein]. (3R)-3-Hydroxybutanoyl-[acyl-carrier protein] + NADP+ <=> Acetoacetyl-[acp] + NADPH + H+ (R04533, EC 1.1.1.100). Catalysed by 3-oxoacyl-[acyl-carrier protein] reductase: LCW13_01215, LCW13_04320, fabG (LCW13_04575), LCW13_10350, LCW13_13345, fabG (LCW13_13510).
Step 3: (3R)-3-Hydroxybutanoyl-[acyl-carrier protein] <=> But-2-enoyl-[acyl-carrier protein]. (3R)-3-Hydroxybutanoyl-[acyl-carrier protein] <=> But-2-enoyl-[acyl-carrier protein] + H2O (R04428, EC 4.2.1.59). Catalysed by 3-hydroxyacyl-[acyl-carrier protein] dehydratase / trans-2-decenoyl-[acyl-carrier protein] isomerase: fabA (LCW13_16430); 3-hydroxyacyl-[acyl-carrier-protein] dehydratase: fabZ (LCW13_15535).
Step 4: But-2-enoyl-[acyl-carrier protein] <=> Butyryl-[acp]. Butyryl-[acp] + NAD+ <=> But-2-enoyl-[acyl-carrier protein] + NADH + H+ (R04429, EC 1.3.1.9). Catalysed by enoyl-[acyl-carrier protein] reductase / trans-2-enoyl-CoA reductase (NAD+): LCW13_14330.
Step 5: Butyryl-[acp] + Malonyl-[acyl-carrier protein] <=> 3-Oxohexanoyl-[acp]. Butyryl-[acp] + Malonyl-[acyl-carrier protein] <=> 3-Oxohexanoyl-[acp] + CO2 + Acyl-carrier protein (R04952, EC 2.3.1.179, 2.3.1.41). Catalysed by 3-oxoacyl-[acyl-carrier-protein] synthase I: LCW13_13500, fabB; 3-oxoacyl-[acyl-carrier-protein] synthase II: fabF, LCW13_13515.
Step 6: 3-Oxohexanoyl-[acp] <=> (3R)-3-Hydroxyhexanoyl-[acyl-carrier protein]. (3R)-3-Hydroxyhexanoyl-[acyl-carrier protein] + NADP+ <=> 3-Oxohexanoyl-[acp] + NADPH + H+ (R04953, EC 1.1.1.100). Catalysed by 3-oxoacyl-[acyl-carrier protein] reductase: LCW13_01215, LCW13_04320, fabG, LCW13_10350, LCW13_13345.
Step 7: (3R)-3-Hydroxyhexanoyl-[acyl-carrier protein] <=> trans-Hex-2-enoyl-[acp]. (3R)-3-Hydroxyhexanoyl-[acyl-carrier protein] <=> trans-Hex-2-enoyl-[acp] + H2O (R04954, EC 4.2.1.59). Catalysed by 3-hydroxyacyl-[acyl-carrier protein] dehydratase / trans-2-decenoyl-[acyl-carrier protein] isomerase: fabA; 3-hydroxyacyl-[acyl-carrier-protein] dehydratase: fabZ.
Step 8: trans-Hex-2-enoyl-[acp] <=> Hexanoyl-[acp]. Hexanoyl-[acp] + NAD+ <=> trans-Hex-2-enoyl-[acp] + NADH + H+ (R04955, EC 1.3.1.9). Catalysed by enoyl-[acyl-carrier protein] reductase / trans-2-enoyl-CoA reductase (NAD+): LCW13_14330.
Step 9: Hexanoyl-[acp] + Malonyl-[acyl-carrier protein] <=> 3-Oxooctanoyl-[acp]. Hexanoyl-[acp] + Malonyl-[acyl-carrier protein] <=> 3-Oxooctanoyl-[acp] + CO2 + Acyl-carrier protein (R04957, EC 2.3.1.179, 2.3.1.41). Catalysed by 3-oxoacyl-[acyl-carrier-protein] synthase I: LCW13_13500, fabB; 3-oxoacyl-[acyl-carrier-protein] synthase II: fabF, LCW13_13515.
Step 10: 3-Oxooctanoyl-[acp] <=> (3R)-3-Hydroxyoctanoyl-[acyl-carrier protein]. (3R)-3-Hydroxyoctanoyl-[acyl-carrier protein] + NADP+ <=> 3-Oxooctanoyl-[acp] + NADPH + H+ (R04536, EC 1.1.1.100). Catalysed by 3-oxoacyl-[acyl-carrier protein] reductase: LCW13_01215, LCW13_04320, fabG, LCW13_10350, LCW13_13345.
Step 11: (3R)-3-Hydroxyoctanoyl-[acyl-carrier protein] <=> trans-Oct-2-enoyl-[acp]. (3R)-3-Hydroxyoctanoyl-[acyl-carrier protein] <=> trans-Oct-2-enoyl-[acp] + H2O (R04537, EC 4.2.1.59). Catalysed by 3-hydroxyacyl-[acyl-carrier protein] dehydratase / trans-2-decenoyl-[acyl-carrier protein] isomerase: fabA; 3-hydroxyacyl-[acyl-carrier-protein] dehydratase: fabZ.
Step 12: trans-Oct-2-enoyl-[acp] <=> Octanoyl-[acp]. Octanoyl-[acp] + NAD+ <=> trans-Oct-2-enoyl-[acp] + NADH + H+ (R04958, EC 1.3.1.9). Catalysed by enoyl-[acyl-carrier protein] reductase / trans-2-enoyl-CoA reductase (NAD+): LCW13_14330.
Step 13: Octanoyl-[acp] + Malonyl-[acyl-carrier protein] <=> 3-Oxodecanoyl-[acp]. Octanoyl-[acp] + Malonyl-[acyl-carrier protein] <=> 3-Oxodecanoyl-[acp] + CO2 + Acyl-carrier protein (R04960, EC 2.3.1.179, 2.3.1.41). Catalysed by 3-oxoacyl-[acyl-carrier-protein] synthase I: LCW13_13500, fabB; 3-oxoacyl-[acyl-carrier-protein] synthase II: fabF, LCW13_13515.
Step 14: 3-Oxodecanoyl-[acp] <=> (3R)-3-Hydroxydecanoyl-[acyl-carrier protein]. (3R)-3-Hydroxydecanoyl-[acyl-carrier protein] + NADP+ <=> 3-Oxodecanoyl-[acp] + NADPH (R04534, EC 1.1.1.100). Catalysed by 3-oxoacyl-[acyl-carrier protein] reductase: LCW13_01215, LCW13_04320, fabG, LCW13_10350, LCW13_13345.
Step 15: (3R)-3-Hydroxydecanoyl-[acyl-carrier protein] <=> trans-Dec-2-enoyl-[acp]. (3R)-3-Hydroxydecanoyl-[acyl-carrier protein] <=> trans-Dec-2-enoyl-[acp] + H2O (R04535, EC 4.2.1.59). Catalysed by 3-hydroxyacyl-[acyl-carrier protein] dehydratase / trans-2-decenoyl-[acyl-carrier protein] isomerase: fabA; 3-hydroxyacyl-[acyl-carrier-protein] dehydratase: fabZ.
Step 16: trans-Dec-2-enoyl-[acp] <=> Decanoyl-[acp]. Decanoyl-[acp] + NAD+ <=> trans-Dec-2-enoyl-[acp] + NADH + H+ (R04961, EC 1.3.1.9). Catalysed by enoyl-[acyl-carrier protein] reductase / trans-2-enoyl-CoA reductase (NAD+): LCW13_14330.
Step 17: Decanoyl-[acp] + Malonyl-[acyl-carrier protein] <=> 3-Oxododecanoyl-[acp]. Decanoyl-[acp] + Malonyl-[acyl-carrier protein] <=> 3-Oxododecanoyl-[acp] + CO2 + Acyl-carrier protein (R04963, EC 2.3.1.179, 2.3.1.41). Catalysed by 3-oxoacyl-[acyl-carrier-protein] synthase I: LCW13_13500, fabB; 3-oxoacyl-[acyl-carrier-protein] synthase II: fabF, LCW13_13515.
Step 18: 3-Oxododecanoyl-[acp] <=> (3R)-3-Hydroxydodecanoyl-[acyl-carrier protein]. (3R)-3-Hydroxydodecanoyl-[acyl-carrier protein] + NADP+ <=> 3-Oxododecanoyl-[acp] + NADPH + H+ (R04964, EC 1.1.1.100). Catalysed by 3-oxoacyl-[acyl-carrier protein] reductase: LCW13_01215, LCW13_04320, fabG, LCW13_10350, LCW13_13345.
Step 19: (3R)-3-Hydroxydodecanoyl-[acyl-carrier protein] <=> trans-Dodec-2-enoyl-[acp]. (3R)-3-Hydroxydodecanoyl-[acyl-carrier protein] <=> trans-Dodec-2-enoyl-[acp] + H2O (R04965, EC 4.2.1.59). Catalysed by 3-hydroxyacyl-[acyl-carrier protein] dehydratase / trans-2-decenoyl-[acyl-carrier protein] isomerase: fabA; 3-hydroxyacyl-[acyl-carrier-protein] dehydratase: fabZ.
Step 20: trans-Dodec-2-enoyl-[acp] <=> Dodecanoyl-[acyl-carrier protein]. Dodecanoyl-[acyl-carrier protein] + NAD+ <=> trans-Dodec-2-enoyl-[acp] + NADH + H+ (R04724, EC 1.3.1.9). Catalysed by enoyl-[acyl-carrier protein] reductase / trans-2-enoyl-CoA reductase (NAD+): LCW13_14330.
Step 21: Dodecanoyl-[acyl-carrier protein] + Malonyl-[acyl-carrier protein] <=> 3-Oxotetradecanoyl-[acp]. Dodecanoyl-[acyl-carrier protein] + Malonyl-[acyl-carrier protein] <=> 3-Oxotetradecanoyl-[acp] + CO2 + Acyl-carrier protein (R04726, EC 2.3.1.179, 2.3.1.41). Catalysed by 3-oxoacyl-[acyl-carrier-protein] synthase I: LCW13_13500, fabB; 3-oxoacyl-[acyl-carrier-protein] synthase II: fabF, LCW13_13515.
Step 22: 3-Oxotetradecanoyl-[acp] <=> (3R)-3-Hydroxytetradecanoyl-[acyl-carrier protein]. (3R)-3-Hydroxytetradecanoyl-[acyl-carrier protein] + NADP+ <=> 3-Oxotetradecanoyl-[acp] + NADPH + H+ (R04566, EC 1.1.1.100). Catalysed by 3-oxoacyl-[acyl-carrier protein] reductase: LCW13_01215, LCW13_04320, fabG, LCW13_10350, LCW13_13345.
Step 23: (3R)-3-Hydroxytetradecanoyl-[acyl-carrier protein] <=> trans-Tetradec-2-enoyl-[acp]. (3R)-3-Hydroxytetradecanoyl-[acyl-carrier protein] <=> trans-Tetradec-2-enoyl-[acp] + H2O (R04568, EC 4.2.1.59). Catalysed by 3-hydroxyacyl-[acyl-carrier protein] dehydratase / trans-2-decenoyl-[acyl-carrier protein] isomerase: fabA; 3-hydroxyacyl-[acyl-carrier-protein] dehydratase: fabZ.
Step 24: trans-Tetradec-2-enoyl-[acp] <=> Tetradecanoyl-[acp]. Tetradecanoyl-[acp] + NAD+ <=> trans-Tetradec-2-enoyl-[acp] + NADH + H+ (R04966, EC 1.3.1.9). Catalysed by enoyl-[acyl-carrier protein] reductase / trans-2-enoyl-CoA reductase (NAD+): LCW13_14330.
Step 25: Tetradecanoyl-[acp] + Malonyl-[acyl-carrier protein] <=> 3-Oxohexadecanoyl-[acp]. Tetradecanoyl-[acp] + Malonyl-[acyl-carrier protein] <=> 3-Oxohexadecanoyl-[acp] + CO2 + Acyl-carrier protein (R04968, EC 2.3.1.179, 2.3.1.41). Catalysed by 3-oxoacyl-[acyl-carrier-protein] synthase I: LCW13_13500, fabB; 3-oxoacyl-[acyl-carrier-protein] synthase II: fabF, LCW13_13515.
Step 26: 3-Oxohexadecanoyl-[acp] <=> (3R)-3-Hydroxypalmitoyl-[acyl-carrier protein]. (3R)-3-Hydroxypalmitoyl-[acyl-carrier protein] + NADP+ <=> 3-Oxohexadecanoyl-[acp] + NADPH + H+ (R04543, EC 1.1.1.100). Catalysed by 3-oxoacyl-[acyl-carrier protein] reductase: LCW13_01215, LCW13_04320, fabG, LCW13_10350, LCW13_13345.
Step 27: (3R)-3-Hydroxypalmitoyl-[acyl-carrier protein] <=> trans-Hexadec-2-enoyl-[acp]. (3R)-3-Hydroxypalmitoyl-[acyl-carrier protein] <=> trans-Hexadec-2-enoyl-[acp] + H2O (R04544, EC 4.2.1.59). Catalysed by 3-hydroxyacyl-[acyl-carrier protein] dehydratase / trans-2-decenoyl-[acyl-carrier protein] isomerase: fabA; 3-hydroxyacyl-[acyl-carrier-protein] dehydratase: fabZ.
Step 28: trans-Hexadec-2-enoyl-[acp] <=> Hexadecanoyl-[acp]. Hexadecanoyl-[acp] + NAD+ <=> trans-Hexadec-2-enoyl-[acp] + NADH + H+ (R04969, EC 1.3.1.9). Catalysed by enoyl-[acyl-carrier protein] reductase / trans-2-enoyl-CoA reductase (NAD+): LCW13_14330.

[Reaction sequence 2 (genes listed for only part of it)]
Step 1: Palmitoyl-CoA <=> trans-Hexadec-2-enoyl-CoA. Palmitoyl-CoA + FAD <=> trans-Hexadec-2-enoyl-CoA + FADH2 (R01279, EC 1.3.99.-). Catalysed by acyl-CoA dehydrogenase: LCW13_03250.
Step 2: trans-Hexadec-2-enoyl-CoA <=> (S)-3-Hydroxyhexadecanoyl-CoA. (S)-3-Hydroxyhexadecanoyl-CoA <=> trans-Hexadec-2-enoyl-CoA + H2O (R04738, EC 4.2.1.17). Catalysed by 3-hydroxyacyl-CoA dehydrogenase / enoyl-CoA hydratase / 3-hydroxybutyryl-CoA epimerase / enoyl-CoA isomerase: fadB (LCW13_03070).
Step 3: (S)-3-Hydroxyhexadecanoyl-CoA <=> 3-Oxopalmitoyl-CoA. (S)-3-Hydroxyhexadecanoyl-CoA + NAD+ <=> 3-Oxopalmitoyl-CoA + NADH + H+ (R04737, EC 1.1.1.35). Catalysed by 3-hydroxyacyl-CoA dehydrogenase / enoyl-CoA hydratase / 3-hydroxybutyryl-CoA epimerase / enoyl-CoA isomerase: fadB.
Step 4: 3-Oxopalmitoyl-CoA <=> Tetradecanoyl-CoA + Acetyl-CoA. Tetradecanoyl-CoA + Acetyl-CoA <=> CoA + 3-Oxopalmitoyl-CoA (R03991, EC 2.3.1.16). Catalysed by acetyl-CoA acyltransferase: fadA (LCW13_03075).
Step 5: Tetradecanoyl-CoA <=> trans-Tetradec-2-enoyl-CoA. Tetradecanoyl-CoA + FAD <=> trans-Tetradec-2-enoyl-CoA + FADH2 (R03990, EC 1.3.99.-). Catalysed by acyl-CoA dehydrogenase: LCW13_03250.
Step 6: trans-Tetradec-2-enoyl-CoA <=> (S)-3-Hydroxytetradecanoyl-CoA. (S)-3-Hydroxytetradecanoyl-CoA <=> trans-Tetradec-2-enoyl-CoA + H2O (R04740, EC 4.2.1.17). Catalysed by 3-hydroxyacyl-CoA dehydrogenase / enoyl-CoA hydratase / 3-hydroxybutyryl-CoA epimerase / enoyl-CoA isomerase: fadB.
Step 7: (S)-3-Hydroxytetradecanoyl-CoA <=> 3-Oxotetradecanoyl-CoA. (S)-3-Hydroxytetradecanoyl-CoA + NAD+ <=> 3-Oxotetradecanoyl-CoA + NADH (R04739, EC 1.1.1.35). Catalysed by 3-hydroxyacyl-CoA dehydrogenase / enoyl-CoA hydratase / 3-hydroxybutyryl-CoA epimerase / enoyl-CoA isomerase: fadB.
Step 8: 3-Oxotetradecanoyl-CoA <=> Lauroyl-CoA + Acetyl-CoA. Lauroyl-CoA + Acetyl-CoA <=> CoA + 3-Oxotetradecanoyl-CoA (R03858, EC 2.3.1.16). Catalysed by acetyl-CoA acyltransferase: fadA.
Step 9: Lauroyl-CoA <=> 2-trans-Dodecenoyl-CoA. Lauroyl-CoA + FAD <=> 2-trans-Dodecenoyl-CoA + FADH2 (R03857, EC 1.3.99.-). Catalysed by acyl-CoA dehydrogenase: LCW13_03250.
Step 10: 2-trans-Dodecenoyl-CoA <=> (S)-3-Hydroxydodecanoyl-CoA. (S)-3-Hydroxydodecanoyl-CoA <=> 2-trans-Dodecenoyl-CoA + H2O (R04170, EC 4.2.1.17). Catalysed by 3-hydroxyacyl-CoA dehydrogenase / enoyl-CoA hydratase / 3-hydroxybutyryl-CoA epimerase / enoyl-CoA isomerase: fadB.
Step 11: (S)-3-Hydroxydodecanoyl-CoA <=> 3-Oxododecanoyl-CoA. (S)-3-Hydroxydodecanoyl-CoA + NAD+ <=> 3-Oxododecanoyl-CoA + NADH + H+ (R04741, EC 1.1.1.35). Catalysed by 3-hydroxyacyl-CoA dehydrogenase / enoyl-CoA hydratase / 3-hydroxybutyryl-CoA epimerase / enoyl-CoA isomerase: fadB.
Step 12: 3-Oxododecanoyl-CoA <=> Decanoyl-CoA + Acetyl-CoA. Decanoyl-CoA + Acetyl-CoA <=> CoA + 3-Oxododecanoyl-CoA (R04742, EC 2.3.1.16). Catalysed by acetyl-CoA acyltransferase: fadA.
Step 13: Decanoyl-CoA <=> trans-Dec-2-enoyl-CoA. Decanoyl-CoA + FAD <=> trans-Dec-2-enoyl-CoA + FADH2 (R04754, EC 1.3.99.-). Catalysed by acyl-CoA dehydrogenase: LCW13_03250.
Step 14: trans-Dec-2-enoyl-CoA <=> (S)-Hydroxydecanoyl-CoA. (S)-Hydroxydecanoyl-CoA <=> trans-Dec-2-enoyl-CoA + H2O (R04744, EC 4.2.1.17). Catalysed by 3-hydroxyacyl-CoA dehydrogenase / enoyl-CoA hydratase / 3-hydroxybutyryl-CoA epimerase / enoyl-CoA isomerase: fadB.
Step 15: (S)-Hydroxydecanoyl-CoA <=> 3-Oxodecanoyl-CoA. Reaction R04743. No gene is listed for this step.
Step 16: 3-Oxodecanoyl-CoA <=> Octanoyl-CoA + Acetyl-CoA. Octanoyl-CoA + Acetyl-CoA <=> CoA + 3-Oxodecanoyl-CoA (R03778, EC 2.3.1.16). Catalysed by acetyl-CoA acyltransferase: fadA.
Step 17: Octanoyl-CoA <=> trans-Oct-2-enoyl-CoA. Octanoyl-CoA + FAD <=> trans-Oct-2-enoyl-CoA + FADH2 (R03777, EC 1.3.99.-). Catalysed by acyl-CoA dehydrogenase: LCW13_03250.
Step 18: trans-Oct-2-enoyl-CoA <=> (S)-3-Hydroxyoctanoyl-CoA. (S)-3-Hydroxyoctanoyl-CoA <=> trans-Oct-2-enoyl-CoA + H2O (R04746, EC 4.2.1.17). Catalysed by 3-hydroxyacyl-CoA dehydrogenase / enoyl-CoA hydratase / 3-hydroxybutyryl-CoA epimerase / enoyl-CoA isomerase: fadB.
Step 19: (S)-3-Hydroxyoctanoyl-CoA <=> 3-Oxooctanoyl-CoA. (S)-3-Hydroxyoctanoyl-CoA + NAD+ <=> 3-Oxooctanoyl-CoA + NADH + H+ (R04745, EC 1.1.1.35). Catalysed by 3-hydroxyacyl-CoA dehydrogenase / enoyl-CoA hydratase / 3-hydroxybutyryl-CoA epimerase / enoyl-CoA isomerase: fadB.
Step 20: 3-Oxooctanoyl-CoA <=> Hexanoyl-CoA + Acetyl-CoA. Hexanoyl-CoA + Acetyl-CoA <=> CoA + 3-Oxooctanoyl-CoA (R04747, EC 2.3.1.16). Catalysed by acetyl-CoA acyltransferase: fadA.
Step 21: Hexanoyl-CoA <=> trans-Hex-2-enoyl-CoA. Hexanoyl-CoA + FAD <=> trans-Hex-2-enoyl-CoA + FADH2 (R04751, EC 1.3.99.-). Catalysed by acyl-CoA dehydrogenase: LCW13_03250.
Step 22: trans-Hex-2-enoyl-CoA <=> (S)-Hydroxyhexanoyl-CoA. (S)-Hydroxyhexanoyl-CoA <=> trans-Hex-2-enoyl-CoA + H2O (R04749, EC 4.2.1.17). Catalysed by 3-hydroxyacyl-CoA dehydrogenase / enoyl-CoA hydratase / 3-hydroxybutyryl-CoA epimerase / enoyl-CoA isomerase: fadB.
Step 23: (S)-Hydroxyhexanoyl-CoA <=> 3-Oxohexanoyl-CoA. (S)-Hydroxyhexanoyl-CoA + NAD+ <=> 3-Oxohexanoyl-CoA + NADH + H+ (R04748, EC 1.1.1.35). Catalysed by 3-hydroxyacyl-CoA dehydrogenase / enoyl-CoA hydratase / 3-hydroxybutyryl-CoA epimerase / enoyl-CoA isomerase: fadB.
Step 24: 3-Oxohexanoyl-CoA <=> Butanoyl-CoA + Acetyl-CoA. Acetyl-CoA + Butanoyl-CoA <=> CoA + 3-Oxohexanoyl-CoA (R01177, EC 2.3.1.16, 2.3.1.9). Catalysed by acetyl-CoA C-acetyltransferase: LCW13_00880, LCW13_02860; acetyl-CoA acyltransferase: fadA.
Step 25: Butanoyl-CoA <=> Crotonoyl-CoA. Butanoyl-CoA + FAD <=> FADH2 + Crotonoyl-CoA (R01175, EC 1.3.99.-). Catalysed by acyl-CoA dehydrogenase: LCW13_03250.
Step 26: Crotonoyl-CoA <=> (S)-3-Hydroxybutanoyl-CoA. (S)-3-Hydroxybutanoyl-CoA <=> Crotonoyl-CoA + H2O (R03026, EC 4.2.1.17). Catalysed by 3-hydroxyacyl-CoA dehydrogenase / enoyl-CoA hydratase / 3-hydroxybutyryl-CoA epimerase / enoyl-CoA isomerase: fadB.
Step 27: (S)-3-Hydroxybutanoyl-CoA <=> Acetoacetyl-CoA. (S)-3-Hydroxybutanoyl-CoA + NAD+ <=> Acetoacetyl-CoA + NADH + H+ (R01975, EC 1.1.1.35). Catalysed by 3-hydroxyacyl-CoA dehydrogenase / enoyl-CoA hydratase / 3-hydroxybutyryl-CoA epimerase / enoyl-CoA isomerase: fadB.
Step 28: Acetoacetyl-CoA <=> Acetyl-CoA. 2 Acetyl-CoA <=> CoA + Acetoacetyl-CoA (R00238, EC 2.3.1.16, 2.3.1.9). Catalysed by acetyl-CoA C-acetyltransferase: LCW13_00880, LCW13_02860; acetyl-CoA acyltransferase: fadA.

[Reaction sequence 3]
Step 1: Acetyl-CoA + Oxaloacetate <=> Citrate. Citrate + CoA <=> Acetyl-CoA + H2O + Oxaloacetate (R00351, EC 2.3.3.1, 2.3.3.5). Catalysed by citrate synthase: gltA (LCW13_02625); 2-methylcitrate synthase: prpC (LCW13_02930).
Step 2: Citrate <=> Isocitrate. Citrate <=> cis-Aconitate + H2O (R01325, EC 4.2.1.3). Catalysed by aconitate hydratase: acnA (LCW13_15660); aconitate hydratase 2 / 2-methylisocitrate dehydratase: acnB (LCW13_12430). Then: Isocitrate <=> cis-Aconitate + H2O (R01900, EC 4.2.1.3). Catalysed by aconitate hydratase: acnA; aconitate hydratase 2 / 2-methylisocitrate dehydratase: acnB. Alternatively: Citrate <=> Isocitrate (R01324, EC 4.2.1.3). Catalysed by aconitate hydratase: acnA; aconitate hydratase 2 / 2-methylisocitrate dehydratase: acnB.
Step 3: Isocitrate <=> 2-Oxoglutarate. Isocitrate + NADP+ <=> Oxalosuccinate + NADPH + H+ (R01899, EC 1.1.1.42). Catalysed by isocitrate dehydrogenase: icd (LCW13_13630). Then: Oxalosuccinate <=> 2-Oxoglutarate + CO2 (R00268, EC 1.1.1.42). Catalysed by isocitrate dehydrogenase: icd. Alternatively: Isocitrate + NADP+ <=> 2-Oxoglutarate + CO2 + NADPH + H+ (R00267, EC 1.1.1.42). Catalysed by isocitrate dehydrogenase: icd.
Step 4: 2-Oxoglutarate + Enzyme N6-(lipoyl)lysine => [Dihydrolipoyllysine-residue succinyltransferase] S-succinyldihydrolipoyllysine. 2-Oxoglutarate + Thiamin diphosphate <=> 3-Carboxy-1-hydroxypropyl-ThPP + CO2 (R00621, EC 1.2.4.2). Catalysed by 2-oxoglutarate dehydrogenase E1 component: LCW13_02650. Then: 3-Carboxy-1-hydroxypropyl-ThPP + Enzyme N6-(lipoyl)lysine <=> [Dihydrolipoyllysine-residue succinyltransferase] S-succinyldihydrolipoyllysine + Thiamin diphosphate (R03316, EC 1.2.4.2). Catalysed by 2-oxoglutarate dehydrogenase E1 component: LCW13_02650. Alternatively: 2-Oxoglutarate + Enzyme N6-(lipoyl)lysine <=> [Dihydrolipoyllysine-residue succinyltransferase] S-succinyldihydrolipoyllysine + CO2 (R01700, EC 1.2.4.2). Catalysed by 2-oxoglutarate dehydrogenase E1 component: LCW13_02650.
Step 5: [Dihydrolipoyllysine-residue succinyltransferase] S-succinyldihydrolipoyllysine => Succinyl-CoA + Enzyme N6-(dihydrolipoyl)lysine. Succinyl-CoA + Enzyme N6-(dihydrolipoyl)lysine <=> CoA + [Dihydrolipoyllysine-residue succinyltransferase] S-succinyldihydrolipoyllysine (R02570, EC 2.3.1.61). Catalysed by 2-oxoglutarate dehydrogenase E2 component (dihydrolipoamide succinyltransferase): odhB (LCW13_02655).
Step 6: Enzyme N6-(dihydrolipoyl)lysine <=> Enzyme N6-(lipoyl)lysine. Enzyme N6-(dihydrolipoyl)lysine + NAD+ <=> Enzyme N6-(lipoyl)lysine + NADH + H+ (R07618, EC 1.8.1.4). Catalysed by dihydrolipoyl dehydrogenase: lpdA (LCW13_02660), LCW13_06195.
Step 7: Succinyl-CoA <=> Succinate. ATP + Succinate + CoA <=> ADP + Orthophosphate + Succinyl-CoA (R00405, EC 6.2.1.5). Catalysed by succinyl-CoA synthetase alpha subunit: sucD (LCW13_02670); succinyl-CoA synthetase beta subunit: sucC (LCW13_02665). Alternatively: Succinyl-CoA + Acetate <=> Acetyl-CoA + Succinate (R10343, EC 2.8.3.18). Catalysed by succinyl-CoA:acetate CoA-transferase: LCW13_11595.
Step 8: Succinate <=> Fumarate. Quinone + Succinate <=> Hydroquinone + Fumarate (R02164, EC 1.3.5.1). Catalysed by succinate dehydrogenase flavoprotein subunit: sdhA (LCW13_02640); succinate dehydrogenase iron-sulfur subunit: LCW13_02645; succinate dehydrogenase cytochrome b subunit: sdhC (LCW13_02630); succinate dehydrogenase membrane anchor subunit: sdhD (LCW13_02635).
Step 9: Fumarate <=> (S)-Malate. (S)-Malate <=> Fumarate + H2O (R01082, EC 4.2.1.2). Catalysed by fumarate hydratase, class I: LCW13_09695; fumarate hydratase, class II: LCW13_12055.
Step 10: (S)-Malate <=> Oxaloacetate. (S)-Malate + Quinone <=> Oxaloacetate + Hydroquinone (R00361, EC 1.1.5.4). Catalysed by malate dehydrogenase (quinone): LCW13_13315.

[Reaction sequence 4 (genes listed for only part of it)]
Step 1: GTP <=> Formamidopyrimidine nucleoside triphosphate. GTP + H2O <=> Formamidopyrimidine nucleoside triphosphate (R00428, EC 3.5.4.16). Catalysed by GTP cyclohydrolase IA: folE (LCW13_04100); GTP cyclohydrolase IB: folE2 (LCW13_11065).
Step 2: Formamidopyrimidine nucleoside triphosphate <=> 2,5-Diaminopyrimidine nucleoside triphosphate. Formamidopyrimidine nucleoside triphosphate + H2O <=> 2,5-Diaminopyrimidine nucleoside triphosphate + Formate (R05046, EC 3.5.4.16). Catalysed by GTP cyclohydrolase IA: folE; GTP cyclohydrolase IB: folE2.
Step 3: 2,5-Diaminopyrimidine nucleoside triphosphate <=> 2,5-Diamino-6-(5'-triphosphoryl-3',4'-trihydroxy-2'-oxopentyl)-amino-4-oxopyrimidine (R05048, EC 3.5.4.16). Catalysed by GTP cyclohydrolase IA: folE; GTP cyclohydrolase IB: folE2.
Step 4: 2,5-Diamino-6-(5'-triphosphoryl-3',4'-trihydroxy-2'-oxopentyl)-amino-4-oxopyrimidine <=> 7,8-Dihydroneopterin 3'-triphosphate. 7,8-Dihydroneopterin 3'-triphosphate + H2O <=> 2,5-Diamino-6-(5'-triphosphoryl-3',4'-trihydroxy-2'-oxopentyl)-amino-4-oxopyrimidine (R04639, EC 3.5.4.16). Catalysed by GTP cyclohydrolase IA: folE; GTP cyclohydrolase IB: folE2.
Step 5: 7,8-Dihydroneopterin 3'-triphosphate <=> Dihydroneopterin phosphate. Reaction R04638. No gene is listed for this step.
Step 6: Dihydroneopterin phosphate <=> 7,8-Dihydroneopterin. Reaction R04621. No gene is listed for this step.
Alternative to steps 5-6: 7,8-Dihydroneopterin 3'-triphosphate <=> 7,8-Dihydroneopterin. 7,8-Dihydroneopterin 3'-triphosphate + 3 H2O <=> 7,8-Dihydroneopterin + 3 Orthophosphate (R04620, EC 3.1.3.1). Catalysed by alkaline phosphatase D: LCW13_02750.
Step 7: 7,8-Dihydroneopterin <=> 6-(Hydroxymethyl)-7,8-dihydropterin. 7,8-Dihydroneopterin <=> Glycolaldehyde + 6-(Hydroxymethyl)-7,8-dihydropterin (R03504, EC 4.1.2.25). Catalysed by 7,8-dihydroneopterin aldolase/epimerase/oxygenase: folB (LCW13_15015).
Step 8: 6-(Hydroxymethyl)-7,8-dihydropterin <=> 6-Hydroxymethyl-7,8-dihydropterin diphosphate. ATP + 6-(Hydroxymethyl)-7,8-dihydropterin <=> AMP + 6-Hydroxymethyl-7,8-dihydropterin diphosphate (R03503, EC 2.7.6.3). Catalysed by 2-amino-4-hydroxy-6-hydroxymethyldihydropteridine diphosphokinase: folK (LCW13_00900), folK (LCW13_15010).
Step 9: From the product of step 7: 6-(Hydroxymethyl)-7,8-dihydropterin <=> Dihydropteroate. 6-(Hydroxymethyl)-7,8-dihydropterin + 4-Aminobenzoate <=> Dihydropteroate + H2O (R03066, EC 2.5.1.15). Catalysed by dihydropteroate synthase: folP (LCW13_00815).
Step 10: From the product of step 8: 6-Hydroxymethyl-7,8-dihydropterin diphosphate <=> Dihydropteroate. 6-Hydroxymethyl-7,8-dihydropterin diphosphate + 4-Aminobenzoate <=> Diphosphate + Dihydropteroate (R03067, EC 2.5.1.15). Catalysed by dihydropteroate synthase: folP.
Step 11: Dihydropteroate <=> Dihydrofolate. ATP + Dihydropteroate + L-Glutamate <=> ADP + Orthophosphate + Dihydrofolate (R02237, EC 6.3.2.12, 6.3.2.17). Catalysed by dihydrofolate synthase / folylpolyglutamate synthase: LCW13_05200.
Step 12: Dihydrofolate <=> Tetrahydrofolate. Tetrahydrofolate + NAD+ <=> Dihydrofolate + NADH + H+ (R00936, EC 1.5.1.3). Catalysed by dihydrofolate reductase: LCW13_13270; dihydromonapterin reductase / dihydrofolate reductase: folM (LCW13_15475). Alternatively: Tetrahydrofolate + NADP+ <=> Dihydrofolate + NADPH + H+ (R00939, EC 1.5.1.3). Catalysed by dihydrofolate reductase: LCW13_13270; dihydromonapterin reductase / dihydrofolate reductase: folM.

[Reaction sequence 5]
Step 1: beta-D-Glucose 6-phosphate <=> D-Glucono-1,5-lactone 6-phosphate. beta-D-Glucose 6-phosphate + NADP+ <=> D-Glucono-1,5-lactone 6-phosphate + NADPH + H+ (R02736, EC 1.1.1.363, 1.1.1.49). Catalysed by glucose-6-phosphate 1-dehydrogenase: zwf (LCW13_03875). Alternatively: beta-D-Glucose 6-phosphate + NAD+ <=> D-Glucono-1,5-lactone 6-phosphate + NADH + H+ (R10907, EC 1.1.1.363). Catalysed by glucose-6-phosphate 1-dehydrogenase: zwf.
Step 2: D-Glucono-1,5-lactone 6-phosphate <=> 6-Phospho-D-gluconate. D-Glucono-1,5-lactone 6-phosphate + H2O <=> 6-Phospho-D-gluconate (R02035, EC 3.1.1.31). Catalysed by 6-phosphogluconolactonase: pgl (LCW13_03880).
Step 3: 6-Phospho-D-gluconate <=> D-Ribulose 5-phosphate. 6-Phospho-D-gluconate + NADP+ <=> D-Ribulose 5-phosphate + CO2 + NADPH + H+ (R01528, EC 1.1.1.44). Catalysed by 6-phosphogluconate dehydrogenase: gnd (LCW13_01855). Alternatively: 6-Phospho-D-gluconate + NAD+ <=> D-Ribulose 5-phosphate + CO2 + NADH + H+ (R10221, EC 1.1.1.343). Catalysed by 6-phosphogluconate dehydrogenase: gnd.
Step 4: D-Ribulose 5-phosphate <=> D-Xylulose 5-phosphate (R01529, EC 5.1.3.1). Catalysed by ribulose-phosphate 3-epimerase: rpe (LCW13_03170).
Step 5: From the product of step 3: D-Ribulose 5-phosphate <=> D-Ribose 5-phosphate. D-Ribose 5-phosphate <=> D-Ribulose 5-phosphate (R01056, EC 5.3.1.6). Catalysed by ribose 5-phosphate isomerase A: rpiA (LCW13_00115).
Step 6: D-Ribose 5-phosphate + D-Xylulose 5-phosphate <=> Sedoheptulose 7-phosphate + D-Glyceraldehyde 3-phosphate. Sedoheptulose 7-phosphate + D-Glyceraldehyde 3-phosphate <=> D-Ribose 5-phosphate + D-Xylulose 5-phosphate (R01641, EC 2.2.1.1). Catalysed by transketolase: tkt (LCW13_16840).
Step 7: Sedoheptulose 7-phosphate + D-Glyceraldehyde 3-phosphate <=> D-Erythrose 4-phosphate + D-Fructose 6-phosphate (R08575, EC 2.2.1.2). Catalysed by transaldolase: tal (LCW13_02830).
Step 8: D-Erythrose 4-phosphate + D-Xylulose 5-phosphate <=> D-Fructose 6-phosphate + D-Glyceraldehyde 3-phosphate. D-Fructose 6-phosphate + D-Glyceraldehyde 3-phosphate <=> D-Erythrose 4-phosphate + D-Xylulose 5-phosphate (R01067, EC 2.2.1.1). Catalysed by transketolase: tkt.
Step 9: D-Fructose 6-phosphate <=> alpha-D-Glucose 6-phosphate. alpha-D-Glucose 6-phosphate <=> D-Fructose 6-phosphate (R13199, EC 5.3.1.9). Catalysed by glucose-6-phosphate isomerase: pgi (LCW13_05350), pgi (LCW13_13235).
Step 10: alpha-D-Glucose 6-phosphate <=> beta-D-Glucose 6-phosphate (R02739, EC 5.1.3.15, 5.3.1.9). Catalysed by glucose-6-phosphate 1-epimerase: LCW13_13230; glucose-6-phosphate isomerase: pgi.

[Reaction sequence 6]
Step 1: Pyruvate <=> (S)-2-Acetolactate. (S)-2-Acetolactate + CO2 <=> 2 Pyruvate (R00226, EC 2.2.1.6). Catalysed by acetolactate synthase I/II/III large subunit: LCW13_09475, LCW13_09550, LCW13_16160; acetolactate synthase I/III small subunit: ilvN (LCW13_16155).
Step 2: (S)-2-Acetolactate <=> 3-Hydroxy-3-methyl-2-oxobutanoic acid (R05071, EC 1.1.1.86). Catalysed by ketol-acid reductoisomerase: ilvC (LCW13_16145).
Step 3: 3-Hydroxy-3-methyl-2-oxobutanoic acid => (R)-2,3-Dihydroxy-3-methylbutanoate. (R)-2,3-Dihydroxy-3-methylbutanoate + NADP+ <=> 3-Hydroxy-3-methyl-2-oxobutanoic acid + NADPH + H+ (R04440, EC 1.1.1.86). Catalysed by ketol-acid reductoisomerase: ilvC.
Alternative to steps 2-3: (S)-2-Acetolactate => (R)-2,3-Dihydroxy-3-methylbutanoate. (R)-2,3-Dihydroxy-3-methylbutanoate + NADP+ <=> (S)-2-Acetolactate + NADPH + H+ (R04439, EC 1.1.1.86). Catalysed by ketol-acid reductoisomerase: ilvC.
Step 4: (R)-2,3-Dihydroxy-3-methylbutanoate <=> 3-Methyl-2-oxobutanoic acid. (R)-2,3-Dihydroxy-3-methylbutanoate <=> 3-Methyl-2-oxobutanoic acid + H2O (R04441, EC 4.2.1.9). Catalysed by dihydroxy-acid dehydratase: ilvD (LCW13_12875).
Step 5: 3-Methyl-2-oxobutanoic acid <=> L-Valine. L-Valine + 2-Oxoglutarate <=> 3-Methyl-2-oxobutanoic acid + L-Glutamate (R01214, EC 2.6.1.42). Catalysed by branched-chain amino acid aminotransferase: LCW13_01475, LCW13_10935.
Step 6: New starting compound: 2-Oxobutanoate <=> (S)-2-Aceto-2-hydroxybutanoate. Pyruvate + 2-Oxobutanoate <=> (S)-2-Aceto-2-hydroxybutanoate + CO2 (R08648, EC 2.2.1.6). Catalysed by acetolactate synthase I/II/III large subunit: LCW13_09475, LCW13_09550, LCW13_16160; acetolactate synthase I/III small subunit: ilvN.
Step 7: (S)-2-Aceto-2-hydroxybutanoate <=> (R)-3-Hydroxy-3-methyl-2-oxopentanoate (R05069, EC 1.1.1.86). Catalysed by ketol-acid reductoisomerase: ilvC.
Step 8: (R)-3-Hydroxy-3-methyl-2-oxopentanoate => (R)-2,3-Dihydroxy-3-methylpentanoate. (R)-2,3-Dihydroxy-3-methylpentanoate + NADP+ <=> (R)-3-Hydroxy-3-methyl-2-oxopentanoate + NADPH + H+ (R05068, EC 1.1.1.86). Catalysed by ketol-acid reductoisomerase: ilvC.
Step 9: (R)-2,3-Dihydroxy-3-methylpentanoate <=> (S)-3-Methyl-2-oxopentanoic acid. (R)-2,3-Dihydroxy-3-methylpentanoate <=> (S)-3-Methyl-2-oxopentanoic acid + H2O (R05070, EC 4.2.1.9). Catalysed by dihydroxy-acid dehydratase: ilvD.
Step 10: (S)-3-Methyl-2-oxopentanoic acid <=> L-Isoleucine. L-Isoleucine + 2-Oxoglutarate <=> (S)-3-Methyl-2-oxopentanoic acid + L-Glutamate (R02199, EC 2.6.1.42). Catalysed by branched-chain amino acid aminotransferase: LCW13_01475, LCW13_10935.

[Reaction sequence 7]
Step 1: 5-Phospho-alpha-D-ribose 1-diphosphate + L-Glutamine <=> 5-Phosphoribosylamine. 5-Phosphoribosylamine + Diphosphate + L-Glutamate <=> L-Glutamine + 5-Phospho-alpha-D-ribose 1-diphosphate + H2O (R01072, EC 2.4.2.14). Catalysed by amidophosphoribosyltransferase: purF (LCW13_05215).
Step 2: 5-Phosphoribosylamine <=> 5'-Phosphoribosylglycinamide. ATP + 5-Phosphoribosylamine + Glycine <=> ADP + Orthophosphate + 5'-Phosphoribosylglycinamide (R04144, EC 6.3.4.13). Catalysed by phosphoribosylamine---glycine ligase: purD (LCW13_01785).
Step 3: 5'-Phosphoribosylglycinamide <=> 5'-Phosphoribosyl-N-formylglycinamide. 10-Formyltetrahydrofolate + 5'-Phosphoribosylglycinamide <=> Tetrahydrofolate + 5'-Phosphoribosyl-N-formylglycinamide (R04325, EC 2.1.2.2). Catalysed by phosphoribosylglycinamide formyltransferase 1: purN (LCW13_11665).
Step 4: 5'-Phosphoribosyl-N-formylglycinamide <=> 2-(Formamido)-N1-(5'-phosphoribosyl)acetamidine. ATP + 5'-Phosphoribosyl-N-formylglycinamide + L-Glutamine + H2O <=> ADP + Orthophosphate + 2-(Formamido)-N1-(5'-phosphoribosyl)acetamidine + L-Glutamate (R04463, EC 6.3.5.3). Catalysed by phosphoribosylformylglycinamidine synthase: purL (LCW13_14880).
Step 5: 2-(Formamido)-N1-(5'-phosphoribosyl)acetamidine <=> Aminoimidazole ribotide. ATP + 2-(Formamido)-N1-(5'-phosphoribosyl)acetamidine <=> ADP + Orthophosphate + Aminoimidazole ribotide (R04208, EC 6.3.3.1). Catalysed by phosphoribosylformylglycinamidine cyclo-ligase: purM (LCW13_11660).

This pathway is Metabolic pathways - Cobetia amphilecti.
KEGG pathway camh01100
Class: Pathway map
